One subsystem of bin_45 (msysbio/microbetag), a genome-scale metabolic model of an organism or community that the file does not name: 5 reactions.
The model file names no subsystems; reactions are grouped by the subsystem or pathway that their identifiers have in BiGG, VMH, KEGG or MetaCyc, so a group may be only a fragment of its pathway.

- Fe2+ [periplasm] -> Fe2+ [cytosol]. Iron (+2) transport in via permease (no H+), no gene assigned.
- 4 Fe2+ + 4 H+ + O2 -> 4 Iron (Fe3+) + 2 H2O in the cytosol. Ferroxidase (EC 1.16.3.1), no gene assigned.
- Hydrogen sulfide + 2 O2 -> 2 H+ + Sulfate in the cytosol. Hydrogen sulfide oxidation, spontaneous (no gene).
- Ammonium [periplasm] <-> Ammonium [cytosol]. Ammonia reversible transport (periplasm), spontaneous (no gene).
- O2 [periplasm] <-> O2 [cytosol]. O2 transport via diffusion (periplasm), spontaneous (no gene).

Subsystem: Inorganic Ion Transport and Metabolism